Biosynthesis of cofactors - Hyphococcus flavus
KEGG pathway hfl01240
Organism: Hyphococcus flavus (Prokaryotes > Bacteria > Alphaproteobacteria > Hyphococcus)
Genes are placed on KEGG's reference pathway by orthology. The organism may not use every step.
Class: Pathway map

Tetrahydrofolate biosynthesis, GTP => THF (module M00126, complete in this genome):
1. GTP => Formamidopyrimidine nucleoside triphosphate. GTP + H2O <=> Formamidopyrimidine nucleoside triphosphate (R00428, EC 3.5.4.16). Catalysed by GTP cyclohydrolase IA: folE (PUV54_12680).
2. Formamidopyrimidine nucleoside triphosphate => 2,5-Diaminopyrimidine nucleoside triphosphate. Formamidopyrimidine nucleoside triphosphate + H2O <=> 2,5-Diaminopyrimidine nucleoside triphosphate + Formate (R05046, EC 3.5.4.16). Catalysed by GTP cyclohydrolase IA: folE.
3. 2,5-Diaminopyrimidine nucleoside triphosphate <=> 2,5-Diamino-6-(5'-triphosphoryl-3',4'-trihydroxy-2'-oxopentyl)-amino-4-oxopyrimidine (R05048, EC 3.5.4.16). Catalysed by GTP cyclohydrolase IA: folE.
4. 2,5-Diamino-6-(5'-triphosphoryl-3',4'-trihydroxy-2'-oxopentyl)-amino-4-oxopyrimidine => 7,8-Dihydroneopterin 3'-triphosphate. 7,8-Dihydroneopterin 3'-triphosphate + H2O <=> 2,5-Diamino-6-(5'-triphosphoryl-3',4'-trihydroxy-2'-oxopentyl)-amino-4-oxopyrimidine (R04639, EC 3.5.4.16). Catalysed by GTP cyclohydrolase IA: folE.
5. 7,8-Dihydroneopterin 3'-triphosphate => Dihydroneopterin phosphate. Reaction R04638. No gene is listed for this step.
6. Dihydroneopterin phosphate => 7,8-Dihydroneopterin. Reaction R04621. No gene is listed for this step.
- Alternative to steps 5-6: 7,8-Dihydroneopterin 3'-triphosphate => 7,8-Dihydroneopterin. 7,8-Dihydroneopterin 3'-triphosphate + 3 H2O <=> 7,8-Dihydroneopterin + 3 Orthophosphate (R04620, EC 3.1.3.1). Catalysed by alkaline phosphatase D: PUV54_03800.
7. 7,8-Dihydroneopterin => 6-(Hydroxymethyl)-7,8-dihydropterin. 7,8-Dihydroneopterin <=> Glycolaldehyde + 6-(Hydroxymethyl)-7,8-dihydropterin (R03504, EC 4.1.2.25). Catalysed by 7,8-dihydroneopterin aldolase/epimerase/oxygenase: folB (PUV54_11600).
8. 6-(Hydroxymethyl)-7,8-dihydropterin => 6-Hydroxymethyl-7,8-dihydropterin diphosphate. ATP + 6-(Hydroxymethyl)-7,8-dihydropterin <=> AMP + 6-Hydroxymethyl-7,8-dihydropterin diphosphate (R03503, EC 2.7.6.3). Catalysed by 2-amino-4-hydroxy-6-hydroxymethyldihydropteridine diphosphokinase: folK (PUV54_11220).
9. From the product of step 7: 6-(Hydroxymethyl)-7,8-dihydropterin => Dihydropteroate. 6-(Hydroxymethyl)-7,8-dihydropterin + 4-Aminobenzoate <=> Dihydropteroate + H2O (R03066, EC 2.5.1.15). Catalysed by dihydropteroate synthase: folP (PUV54_04130).
10. From the product of step 8: 6-Hydroxymethyl-7,8-dihydropterin diphosphate => Dihydropteroate. 6-Hydroxymethyl-7,8-dihydropterin diphosphate + 4-Aminobenzoate <=> Diphosphate + Dihydropteroate (R03067, EC 2.5.1.15). Catalysed by dihydropteroate synthase: folP.
11. Dihydropteroate => Dihydrofolate. ATP + Dihydropteroate + L-Glutamate <=> ADP + Orthophosphate + Dihydrofolate (R02237, EC 6.3.2.12, 6.3.2.17). Catalysed by dihydrofolate synthase / folylpolyglutamate synthase: PUV54_05165.
12. Dihydrofolate <=> Tetrahydrofolate. Tetrahydrofolate + NAD+ <=> Dihydrofolate + NADH + H+ (R00936, EC 1.5.1.3). Catalysed by dihydrofolate reductase: PUV54_02530. Alternatively: Tetrahydrofolate + NADP+ <=> Dihydrofolate + NADPH + H+ (R00939, EC 1.5.1.3). Catalysed by dihydrofolate reductase: PUV54_02530.

Pyrimidine ribonucleotide biosynthesis, UMP => UDP/UTP,CDP/CTP (module M00052, complete in this genome):
1. UMP <=> UDP. ATP + UMP <=> ADP + UDP (R00158, EC 2.7.4.22). Catalysed by uridylate kinase: pyrH (PUV54_13830).
2. UDP <=> UTP. ATP + UDP <=> ADP + UTP (R00156, EC 2.7.4.6). Catalysed by nucleoside-diphosphate kinase: ndk (PUV54_15385).
3. UTP => CTP. ATP + UTP + Ammonia <=> ADP + Orthophosphate + CTP (R00571, EC 6.3.4.2). Catalysed by CTP synthase: PUV54_13440. Alternatively: ATP + UTP + L-Glutamine + H2O <=> ADP + Orthophosphate + CTP + L-Glutamate (R00573, EC 6.3.4.2). Catalysed by CTP synthase: PUV54_13440.
4. CTP <=> CDP. ATP + CDP <=> ADP + CTP (R00570, EC 2.7.4.6). Catalysed by nucleoside-diphosphate kinase: ndk.

Coenzyme A biosynthesis, pantothenate => CoA (module M00120, complete in this genome):
1. Pantothenate => D-4'-Phosphopantothenate. ATP + Pantothenate <=> ADP + D-4'-Phosphopantothenate (R03018, EC 2.7.1.33). Catalysed by type III pantothenate kinase: PUV54_01155.
2. D-4'-Phosphopantothenate => (R)-4'-Phosphopantothenoyl-L-cysteine. CTP + D-4'-Phosphopantothenate + L-Cysteine <=> CMP + Diphosphate + (R)-4'-Phosphopantothenoyl-L-cysteine (R04231, EC 6.3.2.5). Catalysed by phosphopantothenoylcysteine decarboxylase / phosphopantothenate---cysteine ligase: coaBC (PUV54_06835).
3. (R)-4'-Phosphopantothenoyl-L-cysteine => Pantetheine 4'-phosphate. (R)-4'-Phosphopantothenoyl-L-cysteine <=> Pantetheine 4'-phosphate + CO2 (R03269, EC 4.1.1.36). Catalysed by phosphopantothenoylcysteine decarboxylase / phosphopantothenate---cysteine ligase: coaBC.
4. Pantetheine 4'-phosphate => Dephospho-CoA. ATP + Pantetheine 4'-phosphate <=> Diphosphate + Dephospho-CoA (R03035, EC 2.7.7.3). Catalysed by pantetheine-phosphate adenylyltransferase: coaD (PUV54_15020).
5. Dephospho-CoA => CoA. ATP + Dephospho-CoA <=> ADP + CoA (R00130, EC 2.7.1.24). Catalysed by dephospho-CoA kinase: coaE (PUV54_06025).

Molybdenum cofactor biosynthesis, GTP => molybdenum cofactor (module M00880, complete in this genome):
1. GTP => (8S)-3',8-Cyclo-7,8-dihydroguanosine 5'-triphosphate. GTP + S-Adenosyl-L-methionine + Reduced acceptor <=> (8S)-3',8-Cyclo-7,8-dihydroguanosine 5'-triphosphate + 5'-Deoxyadenosine + L-Methionine + Acceptor (R09394, EC 4.1.99.22). Catalysed by GTP 3',8-cyclase: moaA (PUV54_15450).
2. (8S)-3',8-Cyclo-7,8-dihydroguanosine 5'-triphosphate => Precursor Z. (8S)-3',8-Cyclo-7,8-dihydroguanosine 5'-triphosphate + H2O <=> Precursor Z + Diphosphate (R11372, EC 4.6.1.17). Catalysed by cyclic pyranopterin monophosphate synthase: moaC (PUV54_15430).
3. Precursor Z => Molybdopterin. Precursor Z + 2 Thiocarboxy-[sulfur-carrier protein] <=> Molybdopterin + 2 Sulfur-carrier protein (R09395, EC 2.8.1.12). Catalysed by molybdopterin synthase catalytic subunit: PUV54_15440.
4. Molybdopterin => Adenylated molybdopterin. ATP + Molybdopterin <=> Diphosphate + Adenylated molybdopterin (R09726, EC 2.7.7.75). Catalysed by molybdopterin adenylyltransferase: moaB (PUV54_15435).
5. Adenylated molybdopterin => Molybdoenzyme molybdenum cofactor. Adenylated molybdopterin + Molybdate <=> Molybdoenzyme molybdenum cofactor + AMP + H2O (R09735, EC 2.10.1.1). Catalysed by molybdopterin molybdotransferase: PUV54_15425.

Adenine ribonucleotide biosynthesis, IMP => ADP,ATP (module M00049, complete in this genome):
1. IMP => N6-(1,2-Dicarboxyethyl)-AMP. GTP + IMP + L-Aspartate <=> GDP + Orthophosphate + N6-(1,2-Dicarboxyethyl)-AMP (R01135, EC 6.3.4.4). Catalysed by adenylosuccinate synthase: PUV54_04065.
2. N6-(1,2-Dicarboxyethyl)-AMP => AMP. N6-(1,2-Dicarboxyethyl)-AMP <=> Fumarate + AMP (R01083, EC 4.3.2.2). Catalysed by adenylosuccinate lyase: purB (PUV54_14185).
3. AMP => ADP. ATP + AMP <=> 2 ADP (R00127, EC 2.7.4.3). Catalysed by adenylate kinase: PUV54_13695.
4. ADP => ATP. ATP + NDP <=> ADP + Nucleoside triphosphate (R00331, EC 2.7.4.6). Catalysed by nucleoside-diphosphate kinase: ndk.

C1-unit interconversion, prokaryotes (module M00140, complete in this genome):
1. Tetrahydrofolate => 5,10-Methylenetetrahydrofolate. 5,10-Methylenetetrahydrofolate + Glycine + H2O <=> Tetrahydrofolate + L-Serine (R00945, EC 2.1.2.1). Catalysed by glycine hydroxymethyltransferase: PUV54_11830.
2. 5,10-Methylenetetrahydrofolate <=> 5,10-Methenyltetrahydrofolate. 5,10-Methylenetetrahydrofolate + NADP+ <=> 5,10-Methenyltetrahydrofolate + NADPH (R01220, EC 1.5.1.5). Catalysed by methylenetetrahydrofolate dehydrogenase (NADP+) / methenyltetrahydrofolate cyclohydrolase: folD (PUV54_10915).
3. 5,10-Methenyltetrahydrofolate <=> 10-Formyltetrahydrofolate. 5,10-Methenyltetrahydrofolate + H2O <=> 10-Formyltetrahydrofolate + H+ (R01655, EC 3.5.4.9). Catalysed by methylenetetrahydrofolate dehydrogenase (NADP+) / methenyltetrahydrofolate cyclohydrolase: folD.
4. 10-Formyltetrahydrofolate => Tetrahydrofolate. Tetrahydrofolate + Formate + ATP <=> ADP + Orthophosphate + 10-Formyltetrahydrofolate (R00943, EC 6.3.4.3). Catalysed by formate--tetrahydrofolate ligase: PUV54_15455.

Lipoic acid biosynthesis, plants and bacteria, octanoyl-ACP => dihydrolipoyl-E2/H (module M00881, complete in this genome):
1. Octanoyl-[acp] => [Lipoyl-carrier protein E2]-N6-octanoyl-L-lysine. Octanoyl-[acp] + Lipoyl-carrier protein E2 <=> [Lipoyl-carrier protein E2]-N6-octanoyl-L-lysine + Acyl-carrier protein (R12427, EC 2.3.1.181). Catalysed by lipoyl(octanoyl) transferase: lipB (PUV54_13765).
2. [Lipoyl-carrier protein E2]-N6-octanoyl-L-lysine => Enzyme N6-(dihydrolipoyl)lysine. [Lipoyl-carrier protein E2]-N6-octanoyl-L-lysine + [Fe-S] cluster scaffold protein carrying a [4Fe-4S]2+ cluster + 2 S-Adenosyl-L-methionine + 2 Reduced [2Fe-2S] ferredoxin + 8 H+ <=> Enzyme N6-(dihydrolipoyl)lysine + [Fe-S] cluster scaffold protein + 2 Hydrogen sulfide + 4 Fe2+ + 2 L-Methionine + 2 5'-Deoxyadenosine + 2 Oxidized [2Fe-2S] ferredoxin (R12423, EC 2.8.1.8). Catalysed by lipoyl synthase: lipA (PUV54_12525).
3. From the substrate of step 1: Octanoyl-[acp] => [Glycine cleavage system H]-N6-octanoyl-L-lysine. Octanoyl-[acp] + Glycine cleavage system H <=> [Glycine cleavage system H]-N6-octanoyl-L-lysine + Acyl-carrier protein (R12428, EC 2.3.1.181). Catalysed by lipoyl(octanoyl) transferase: lipB.
4. [Glycine cleavage system H]-N6-octanoyl-L-lysine => Dihydrolipoylprotein. [Glycine cleavage system H]-N6-octanoyl-L-lysine + [Fe-S] cluster scaffold protein carrying a [4Fe-4S]2+ cluster + 2 S-Adenosyl-L-methionine + 2 Reduced [2Fe-2S] ferredoxin + 8 H+ <=> Dihydrolipoylprotein + [Fe-S] cluster scaffold protein + 2 Hydrogen sulfide + 4 Fe2+ + 2 L-Methionine + 2 5'-Deoxyadenosine + 2 Oxidized [2Fe-2S] ferredoxin (R12424, EC 2.8.1.8). Catalysed by lipoyl synthase: lipA.

Glutathione biosynthesis, glutamate => glutathione (module M00118, complete in this genome):
1. L-Glutamate => gamma-L-Glutamyl-L-cysteine. ATP + L-Glutamate + L-Cysteine <=> ADP + Orthophosphate + gamma-L-Glutamyl-L-cysteine (R00894, EC 6.3.2.2). Catalysed by glutamate---cysteine ligase: PUV54_04765.
2. gamma-L-Glutamyl-L-cysteine => Glutathione. ATP + gamma-L-Glutamyl-L-cysteine + Glycine <=> ADP + Orthophosphate + Glutathione (R00497, EC 6.3.2.3). Catalysed by glutathione synthase: gshB (PUV54_06670).

Heme biosynthesis, plants and bacteria, glutamate => heme (module M00121, partly present):
1. L-Glutamate => L-Glutamyl-tRNA(Glu). tRNA(Glu) + L-Glutamate + ATP <=> L-Glutamyl-tRNA(Glu) + Diphosphate + AMP (R05578, EC 6.1.1.17). Catalysed by glutamyl-tRNA synthetase: gltX (PUV54_02765), gltX (PUV54_14170).
2. L-Glutamyl-tRNA(Glu) => (S)-4-Amino-5-oxopentanoate. Reaction R04109. No gene is listed for this step.
3. (S)-4-Amino-5-oxopentanoate => 5-Aminolevulinate. Reaction R02272. No gene is listed for this step.
4. 5-Aminolevulinate => Porphobilinogen. 2 5-Aminolevulinate <=> Porphobilinogen + 2 H2O (R00036, EC 4.2.1.24). Catalysed by porphobilinogen synthase: hemB (PUV54_00280).
5. Porphobilinogen => Hydroxymethylbilane. 4 Porphobilinogen + H2O <=> Hydroxymethylbilane + 4 Ammonia (R00084, EC 2.5.1.61). Catalysed by hydroxymethylbilane synthase: hemC (PUV54_06975).
6. Hydroxymethylbilane => Uroporphyrinogen III. Hydroxymethylbilane <=> Uroporphyrinogen III + H2O (R03165, EC 4.2.1.75). Catalysed by uroporphyrinogen-III synthase: PUV54_06980.
7. Uroporphyrinogen III => Coproporphyrinogen III. Uroporphyrinogen III <=> Coproporphyrinogen III + 4 CO2 (R03197, EC 4.1.1.37). Catalysed by uroporphyrinogen decarboxylase: hemE (PUV54_06045).
8. Coproporphyrinogen III => Protoporphyrinogen IX. Coproporphyrinogen III + Oxygen <=> Protoporphyrinogen IX + 2 CO2 + 2 H2O (R03220, EC 1.3.3.3). Catalysed by coproporphyrinogen III oxidase: hemF (PUV54_14875).
9. Protoporphyrinogen IX => Protoporphyrin. Protoporphyrinogen IX + 3 Acceptor <=> Protoporphyrin + 3 Reduced acceptor (R12605, EC 1.3.99.-). Catalysed by protoporphyrinogen IX oxidase: hemJ (PUV54_06050).
10. Protoporphyrin => Heme. Protoporphyrin + Fe2+ <=> Heme + 2 H+ (R00310, EC 4.98.1.1). Catalysed by protoporphyrin/coproporphyrin ferrochelatase: hemH (PUV54_05695).

Pimeloyl-ACP biosynthesis, BioC-BioH pathway, malonyl-ACP => pimeloyl-ACP (module M00572, partly present):
1. Malonyl-[acyl-carrier protein] => Malonyl-[acp] methyl ester. Reaction R09543. No gene is listed for this step.
2. Malonyl-[acp] methyl ester => 3-Ketoglutaryl-[acp] methyl ester. Malonyl-[acp] methyl ester + Malonyl-[acyl-carrier protein] <=> 3-Ketoglutaryl-[acp] methyl ester + CO2 + Acyl-carrier protein (R10115, EC 2.3.1.179, 2.3.1.41). Catalysed by 3-oxoacyl-[acyl-carrier-protein] synthase I: fabB (PUV54_05430); 3-oxoacyl-[acyl-carrier-protein] synthase II: fabF (PUV54_12335).
3. 3-Ketoglutaryl-[acp] methyl ester => 3-Hydroxyglutaryl-[acp] methyl ester. 3-Ketoglutaryl-[acp] methyl ester + NADPH + H+ <=> 3-Hydroxyglutaryl-[acp] methyl ester + NADP+ (R10116, EC 1.1.1.100). Catalysed by 3-oxoacyl-[acyl-carrier protein] reductase: fabG (PUV54_12325).
4. 3-Hydroxyglutaryl-[acp] methyl ester => Enoylglutaryl-[acp] methyl ester. 3-Hydroxyglutaryl-[acp] methyl ester <=> Enoylglutaryl-[acp] methyl ester + H2O (R10117, EC 4.2.1.59). Catalysed by 3-hydroxyacyl-[acyl-carrier-protein] dehydratase: fabZ (PUV54_13875).
5. Enoylglutaryl-[acp] methyl ester => Glutaryl-[acp] methyl ester. Enoylglutaryl-[acp] methyl ester + NADPH + H+ <=> Glutaryl-[acp] methyl ester + NADP+ (R10118, EC 1.3.1.10). Catalysed by enoyl-[acyl-carrier protein] reductase I: PUV54_05440.
6. Glutaryl-[acp] methyl ester => 3-Ketopimeloyl-[acp] methyl ester. Glutaryl-[acp] methyl ester + Malonyl-[acyl-carrier protein] <=> 3-Ketopimeloyl-[acp] methyl ester + CO2 + Acyl-carrier protein (R10119, EC 2.3.1.179, 2.3.1.41). Catalysed by 3-oxoacyl-[acyl-carrier-protein] synthase I: fabB; 3-oxoacyl-[acyl-carrier-protein] synthase II: fabF.
7. 3-Ketopimeloyl-[acp] methyl ester => 3-Hydroxypimeloyl-[acp] methyl ester. 3-Ketopimeloyl-[acp] methyl ester + NADPH + H+ <=> 3-Hydroxypimeloyl-[acp] methyl ester + NADP+ (R10120, EC 1.1.1.100). Catalysed by 3-oxoacyl-[acyl-carrier protein] reductase: fabG.
8. 3-Hydroxypimeloyl-[acp] methyl ester => Enoylpimeloyl-[acp] methyl ester. 3-Hydroxypimeloyl-[acp] methyl ester <=> Enoylpimeloyl-[acp] methyl ester + H2O (R10121, EC 4.2.1.59). Catalysed by 3-hydroxyacyl-[acyl-carrier-protein] dehydratase: fabZ.
9. Enoylpimeloyl-[acp] methyl ester => Pimeloyl-[acyl-carrier protein] methyl ester. Enoylpimeloyl-[acp] methyl ester + NADPH + H+ <=> Pimeloyl-[acyl-carrier protein] methyl ester + NADP+ (R10122, EC 1.3.1.10). Catalysed by enoyl-[acyl-carrier protein] reductase I: PUV54_05440.
10. Pimeloyl-[acyl-carrier protein] methyl ester => Pimeloyl-[acyl-carrier protein]. Reaction R09725. No gene is listed for this step.

Ubiquinone biosynthesis, prokaryotes, chorismate (+ polyprenyl-PP) => ubiquinol (module M00117, partly present):
1. Chorismate <=> 4-Hydroxybenzoate. Reaction R01302. No gene is listed for this step.
2. 4-Hydroxybenzoate + all-trans-Polyprenyl diphosphate => 4-Hydroxy-3-polyprenylbenzoate. all-trans-Polyprenyl diphosphate + 4-Hydroxybenzoate <=> 4-Hydroxy-3-polyprenylbenzoate + Diphosphate (R05000, EC 2.5.1.39). Catalysed by 4-hydroxybenzoate polyprenyltransferase: ubiA (PUV54_04780).
3. 4-Hydroxy-3-polyprenylbenzoate => 2-Polyprenylphenol. 2-Polyprenylphenol + CO2 <=> 4-Hydroxy-3-polyprenylbenzoate (R04985, EC 4.1.1.98). Catalysed by 4-hydroxy-3-polyprenylbenzoate decarboxylase: PUV54_09795; flavin prenyltransferase: PUV54_15900.
4. 2-Polyprenylphenol => 2-Polyprenyl-6-hydroxyphenol. Reaction R08768. No gene is listed for this step.
5. 2-Polyprenyl-6-hydroxyphenol => 2-Polyprenyl-6-methoxyphenol. 2-Polyprenyl-6-hydroxyphenol + S-Adenosyl-L-methionine <=> 2-Polyprenyl-6-methoxyphenol + S-Adenosyl-L-homocysteine (R08769, EC 2.1.1.222). Catalysed by 2-polyprenyl-6-hydroxyphenyl methylase / 3-demethylubiquinone-9 3-methyltransferase: ubiG (PUV54_11090).
6. 2-Polyprenyl-6-methoxyphenol => 2-Methoxy-6-all-trans-polyprenyl-1,4-benzoquinol. 2-Polyprenyl-6-methoxyphenol + Oxygen <=> 2-Methoxy-6-all-trans-polyprenyl-1,4-benzoquinol + H2O (R12658, EC 1.14.13.-). Catalysed by 2-octaprenyl-6-methoxyphenol hydroxylase: PUV54_05910.
7. 2-Methoxy-6-all-trans-polyprenyl-1,4-benzoquinol => 5-Methoxy-2-methyl-3-(all-trans-polyprenyl)benzene-1,4-diol. S-Adenosyl-L-methionine + 2-Methoxy-6-all-trans-polyprenyl-1,4-benzoquinol <=> S-Adenosyl-L-homocysteine + 5-Methoxy-2-methyl-3-(all-trans-polyprenyl)benzene-1,4-diol (R09737, EC 2.1.1.201). Catalysed by demethylmenaquinone methyltransferase / 2-methoxy-6-polyprenyl-1,4-benzoquinol methylase: PUV54_06855.
8. 5-Methoxy-2-methyl-3-(all-trans-polyprenyl)benzene-1,4-diol => 3-Demethylubiquinol. 5-Methoxy-2-methyl-3-(all-trans-polyprenyl)benzene-1,4-diol + Reduced acceptor + Oxygen <=> 3-Demethylubiquinol + Acceptor + H2O (R12067, EC 1.14.99.60). Catalysed by 3-demethoxyubiquinol 3-hydroxylase: PUV54_06360.
9. 3-Demethylubiquinol => Ubiquinol. S-Adenosyl-L-methionine + 3-Demethylubiquinol <=> S-Adenosyl-L-homocysteine + Ubiquinol (R12657, EC 2.1.1.64). Catalysed by 2-polyprenyl-6-hydroxyphenyl methylase / 3-demethylubiquinone-9 3-methyltransferase: ubiG.

De novo pyrimidine biosynthesis, glutamine (+ PRPP) => UMP (module M00051, partly present):
1. L-Glutamine => Carbamoyl phosphate. 2 ATP + L-Glutamine + HCO3- + H2O <=> 2 ADP + Orthophosphate + L-Glutamate + Carbamoyl phosphate (R00575, EC 6.3.5.5). Catalysed by carbamoyl-phosphate synthase large subunit: carB (PUV54_12370); carbamoyl-phosphate synthase small subunit: carA (PUV54_12410).
2. Carbamoyl phosphate => N-Carbamoyl-L-aspartate. Carbamoyl phosphate + L-Aspartate <=> Orthophosphate + N-Carbamoyl-L-aspartate (R01397, EC 2.1.3.2). Catalysed by aspartate carbamoyltransferase catalytic subunit: PUV54_15700.
3. N-Carbamoyl-L-aspartate => (S)-Dihydroorotate. (S)-Dihydroorotate + H2O <=> N-Carbamoyl-L-aspartate (R01993, EC 3.5.2.3). Catalysed by dihydroorotase: pyrC (PUV54_00970).
4. (S)-Dihydroorotate => Orotate. (S)-Dihydroorotate + Quinone <=> Orotate + Hydroquinone (R01868, EC 1.3.5.2). Catalysed by dihydroorotate dehydrogenase: PUV54_08130.
5. Orotate + 5-Phospho-alpha-D-ribose 1-diphosphate => Orotidine 5'-phosphate. Orotidine 5'-phosphate + Diphosphate <=> Orotate + 5-Phospho-alpha-D-ribose 1-diphosphate (R01870, EC 2.4.2.10). Catalysed by orotate phosphoribosyltransferase: pyrE (PUV54_11235).
6. Orotidine 5'-phosphate => UMP. Orotidine 5'-phosphate <=> UMP + CO2 (R00965, EC 4.1.1.23). Catalysed by orotidine-5'-phosphate decarboxylase: pyrF (PUV54_07015).

Siroheme biosynthesis, glutamyl-tRNA => siroheme (module M00846, partly present):
1. L-Glutamyl-tRNA(Glu) => (S)-4-Amino-5-oxopentanoate. Reaction R04109. No gene is listed for this step.
2. (S)-4-Amino-5-oxopentanoate => 5-Aminolevulinate. Reaction R02272. No gene is listed for this step.
3. 5-Aminolevulinate => Porphobilinogen. Reaction R00036 (hemB), as in step 4 of module M00121.
4. Porphobilinogen => Hydroxymethylbilane. Reaction R00084 (hemC), as in step 5 of module M00121.
5. Hydroxymethylbilane => Uroporphyrinogen III. Reaction R03165 (PUV54_06980), as in step 6 of module M00121.
6. Uroporphyrinogen III => Precorrin 2. 2 S-Adenosyl-L-methionine + Uroporphyrinogen III <=> 2 S-Adenosyl-L-homocysteine + Precorrin 2 (R03194, EC 2.1.1.107). Catalysed by uroporphyrin-III C-methyltransferase / precorrin-2 dehydrogenase / sirohydrochlorin ferrochelatase: cysG (PUV54_08180).
7. Precorrin 2 => Sirohydrochlorin. Precorrin 2 + NAD+ <=> Sirohydrochlorin + NADH + H+ (R03947, EC 1.3.1.76). Catalysed by uroporphyrin-III C-methyltransferase / precorrin-2 dehydrogenase / sirohydrochlorin ferrochelatase: cysG.
8. Sirohydrochlorin => Siroheme. Siroheme + 2 H+ <=> Fe2+ + Sirohydrochlorin (R02864, EC 4.99.1.4). Catalysed by uroporphyrin-III C-methyltransferase / precorrin-2 dehydrogenase / sirohydrochlorin ferrochelatase: cysG.

Thiamine biosynthesis, prokaryotes, AIR (+ DXP/glycine) => TMP/TPP (module M00895, partly present):
1. Sulfur-carrier protein => Adenylyl-[sulfur-carrier protein]. Reaction R07459. No gene is listed for this step.
2. Adenylyl-[sulfur-carrier protein] => Thiocarboxy-[sulfur-carrier protein]. Reaction R07461. No gene is listed for this step.
3. New starting compound: Glycine => Iminoglycine. Glycine + Oxygen <=> Iminoglycine + Hydrogen peroxide (R07463, EC 1.4.3.19). Catalysed by glycine oxidase: thiO (PUV54_02350).
4. 1-Deoxy-D-xylulose 5-phosphate + Iminoglycine + Thiocarboxy-[sulfur-carrier protein] => 2-[(2R,5Z)-2-Carboxy-4-methylthiazol-5(2H)-ylidene]ethyl phosphate. 1-Deoxy-D-xylulose 5-phosphate + Iminoglycine + Thiocarboxy-[sulfur-carrier protein] <=> 2-[(2R,5Z)-2-Carboxy-4-methylthiazol-5(2H)-ylidene]ethyl phosphate + Sulfur-carrier protein + 2 H2O (R10247, EC 2.8.1.10). Catalysed by thiazole synthase: PUV54_02290.
5. 2-[(2R,5Z)-2-Carboxy-4-methylthiazol-5(2H)-ylidene]ethyl phosphate => 2-(2-Carboxy-4-methylthiazol-5-yl)ethyl phosphate. Reaction R09977. No gene is listed for this step.
6. New starting compound: Aminoimidazole ribotide => 4-Amino-2-methyl-5-(phosphooxymethyl)pyrimidine. Aminoimidazole ribotide + S-Adenosyl-L-methionine <=> 4-Amino-2-methyl-5-(phosphooxymethyl)pyrimidine + 5'-Deoxyadenosine + L-Methionine + Formate + CO (R03472, EC 4.1.99.17). Catalysed by phosphomethylpyrimidine synthase: thiC (PUV54_04035).
7. 4-Amino-2-methyl-5-(phosphooxymethyl)pyrimidine => 4-Amino-5-hydroxymethyl-2-methylpyrimidine diphosphate. ATP + 4-Amino-2-methyl-5-(phosphooxymethyl)pyrimidine <=> ADP + 4-Amino-5-hydroxymethyl-2-methylpyrimidine diphosphate (R04509, EC 2.7.4.7). Catalysed by hydroxymethylpyrimidine/phosphomethylpyrimidine kinase: thiD (PUV54_04100).
8. 4-Amino-5-hydroxymethyl-2-methylpyrimidine diphosphate + 2-(2-Carboxy-4-methylthiazol-5-yl)ethyl phosphate => Thiamin monophosphate. 4-Amino-5-hydroxymethyl-2-methylpyrimidine diphosphate + 2-(2-Carboxy-4-methylthiazol-5-yl)ethyl phosphate <=> Thiamin monophosphate + Diphosphate + CO2 (R10712, EC 2.5.1.3). Catalysed by thiamine-phosphate pyrophosphorylase: thiE (PUV54_04230), PUV54_06205.
9. Thiamin monophosphate => Thiamin diphosphate. ATP + Thiamin monophosphate <=> ADP + Thiamin diphosphate (R00617, EC 2.7.4.16). Catalysed by thiamine-monophosphate kinase: thiL (PUV54_11845).

Pyridoxal phosphate biosynthesis, erythrose-4P => pyridoxal-P (module M00124, partly present):
1. D-Erythrose 4-phosphate <=> 4-Phospho-D-erythronate. Reaction R01825. No gene is listed for this step.
2. 4-Phospho-D-erythronate <=> 2-Oxo-3-hydroxy-4-phosphobutanoate. Reaction R04210. No gene is listed for this step.
3. 2-Oxo-3-hydroxy-4-phosphobutanoate <=> O-Phospho-4-hydroxy-L-threonine. O-Phospho-4-hydroxy-L-threonine + 2-Oxoglutarate <=> 2-Oxo-3-hydroxy-4-phosphobutanoate + L-Glutamate (R05085, EC 2.6.1.52). Catalysed by phosphoserine aminotransferase: PUV54_04085.
4. O-Phospho-4-hydroxy-L-threonine => 2-Amino-3-oxo-4-phosphonooxybutyrate. O-Phospho-4-hydroxy-L-threonine + NAD+ <=> 2-Amino-3-oxo-4-phosphonooxybutyrate + NADH + H+ (R05681, EC 1.1.1.262). Catalysed by 4-hydroxythreonine-4-phosphate dehydrogenase: pdxA (PUV54_00540).
5. 2-Amino-3-oxo-4-phosphonooxybutyrate => 3-Amino-2-oxopropyl phosphate. 2-Amino-3-oxo-4-phosphonooxybutyrate <=> 3-Amino-2-oxopropyl phosphate + CO2 (R07406, EC 1.1.1.262). Catalysed by 4-hydroxythreonine-4-phosphate dehydrogenase: pdxA.
6. 3-Amino-2-oxopropyl phosphate => Pyridoxine phosphate. 3-Amino-2-oxopropyl phosphate + 1-Deoxy-D-xylulose 5-phosphate <=> Pyridoxine phosphate + Orthophosphate + 2 H2O (R05838, EC 2.6.99.2). Catalysed by pyridoxine 5-phosphate synthase: PUV54_11240.
7. Pyridoxine phosphate => Pyridoxal phosphate. Pyridoxine phosphate + Oxygen <=> Hydrogen peroxide + Pyridoxal phosphate (R00278, EC 1.4.3.5). Catalysed by pyridoxamine 5'-phosphate oxidase: pdxH (PUV54_09585).

NAD biosynthesis, aspartate => quinolinate => NAD (module M00115, partly present):
1. L-Aspartate => Iminoaspartate. L-Aspartate + Oxygen <=> Iminoaspartate + Hydrogen peroxide (R00481, EC 1.4.3.16). Catalysed by L-aspartate oxidase: PUV54_10265.
2. Iminoaspartate => Quinolinate. Quinolinate + 2 H2O + Orthophosphate <=> Iminoaspartate + Glycerone phosphate (R04292, EC 2.5.1.72). Catalysed by quinolinate synthase: nadA (PUV54_10275).
3. Quinolinate => Nicotinate D-ribonucleotide. Nicotinate D-ribonucleotide + Diphosphate + CO2 <=> Quinolinate + 5-Phospho-alpha-D-ribose 1-diphosphate (R03348, EC 2.4.2.19). Catalysed by nicotinate-nucleotide pyrophosphorylase (carboxylating): nadC (PUV54_10260).
4. Nicotinate D-ribonucleotide => Deamino-NAD+. Reaction R03005. No gene is listed for this step.
5. Deamino-NAD+ => NAD+. ATP + Deamino-NAD+ + Ammonia <=> AMP + Diphosphate + NAD+ (R00189, EC 6.3.1.5). Catalysed by NAD+ synthase: PUV54_02770.

Biotin biosynthesis, pimeloyl-ACP/CoA => biotin (module M00123, partly present):
1. Pimeloyl-[acyl-carrier protein] => 8-Amino-7-oxononanoate. Pimeloyl-[acyl-carrier protein] + L-Alanine <=> 8-Amino-7-oxononanoate + Acyl-carrier protein + CO2 (R10124, EC 2.3.1.47). Catalysed by 8-amino-7-oxononanoate synthase: PUV54_05780.
2. New starting compound: Pimeloyl-CoA => 8-Amino-7-oxononanoate. Pimeloyl-CoA + L-Alanine <=> 8-Amino-7-oxononanoate + CoA + CO2 (R03210, EC 2.3.1.47). Catalysed by 8-amino-7-oxononanoate synthase: PUV54_05780.
3. 8-Amino-7-oxononanoate => 7,8-Diaminononanoate. Reaction R03231. No gene is listed for this step.
4. 7,8-Diaminononanoate => Dethiobiotin. Reaction R03182. No gene is listed for this step.
5. Dethiobiotin => Biotin. Dethiobiotin + Sulfur donor + 2 S-Adenosyl-L-methionine + 2 e- + 2 H+ <=> Biotin + 2 L-Methionine + 2 5'-Deoxyadenosine (R01078, EC 2.8.1.6). Catalysed by biotin synthase: bioB (PUV54_07270).

Further reactions:
- Hydrogenobyrinate a,c diamide => Cob(II)yrinate a,c diamide. Hydrogenobyrinate a,c diamide + Cobalt ion + ATP + H2O <=> Cob(II)yrinate a,c diamide + Orthophosphate + ADP + H+ (R05227, EC 6.6.1.2). Catalysed by cobaltochelatase CobS: cobS (PUV54_13035); cobaltochelatase CobT: cobT (PUV54_15155).
- Riboflavin => FMN. ATP + Riboflavin <=> ADP + FMN (R00549, EC 2.7.1.26). Catalysed by riboflavin kinase / FMN adenylyltransferase: PUV54_05025.
- FMN => FAD. ATP + FMN <=> Diphosphate + FAD (R00161, EC 2.7.7.2). Catalysed by riboflavin kinase / FMN adenylyltransferase: PUV54_05025.
- Demethylmenaquinol => Menaquinol. Demethylmenaquinol + S-Adenosyl-L-methionine <=> Menaquinol + S-Adenosyl-L-homocysteine (R09736, EC 2.1.1.163). Catalysed by demethylmenaquinone methyltransferase / 2-methoxy-6-polyprenyl-1,4-benzoquinol methylase: PUV54_06855.
- Cob(II)yrinate a,c diamide => Adenosyl cobyrinate a,c diamide. 2 ATP + 2 Cob(II)yrinate a,c diamide + [Reduced NADPH---hemoprotein reductase] <=> 2 Triphosphate + 2 Adenosyl cobyrinate a,c diamide + [Oxidized NADPH---hemoprotein reductase] (R12184, EC 2.5.1.17). Catalysed by cob(I)alamin adenosyltransferase: PUV54_04375.
- Coproporphyrin III => Fe-coproporphyrin III. Fe-coproporphyrin III + 2 H+ <=> Coproporphyrin III + Fe2+ (R11329, EC 4.99.1.9). Catalysed by protoporphyrin/coproporphyrin ferrochelatase: hemH.
- L-Formylkynurenine => L-Kynurenine. L-Formylkynurenine + H2O <=> Formate + L-Kynurenine (R01959, EC 3.5.1.9). Catalysed by arylformamidase: kynB (PUV54_10170).
- 3-Hydroxy-L-kynurenine => 3-Hydroxyanthranilate. 3-Hydroxy-L-kynurenine + H2O <=> 3-Hydroxyanthranilate + L-Alanine (R02668, EC 3.7.1.3). Catalysed by kynureninase: PUV54_06735, PUV54_10165.
- 3-Methoxy-4-hydroxy-5-polyprenylbenzoate => 2-Polyprenyl-6-methoxyphenol. 3-Methoxy-4-hydroxy-5-polyprenylbenzoate <=> 2-Polyprenyl-6-methoxyphenol + CO2 (R08772, EC 4.1.1.130). Catalysed by 4-hydroxy-3-methoxy-5-polyprenylbenzoate decarboxylase: PUV54_04235.
- Glycine => 5-Aminolevulinate. Succinyl-CoA + Glycine <=> 5-Aminolevulinate + CoA + CO2 (R00830, EC 2.3.1.37). Catalysed by 5-aminolevulinate synthase: hemA (PUV54_00270).
- D-Glucose 1-phosphate => UDP-glucose. UTP + D-Glucose 1-phosphate <=> Diphosphate + UDP-glucose (R00289, EC 2.7.7.9). Catalysed by UTP--glucose-1-phosphate uridylyltransferase: galU (PUV54_14685).
- UDP-glucose => UDP-glucuronate. UDP-glucose + H2O + 2 NAD+ <=> UDP-glucuronate + 2 NADH + 2 H+ (R00286, EC 1.1.1.22). Catalysed by UDPglucose 6-dehydrogenase: PUV54_02655.
- L-Gulonate => L-Gulono-1,4-lactone. L-Gulono-1,4-lactone + H2O <=> L-Gulonate (R02933, EC 3.1.1.17). Catalysed by gluconolactonase: PUV54_07065.
- L-Valine <=> 3-Methyl-2-oxobutanoic acid. L-Valine + 2-Oxoglutarate <=> 3-Methyl-2-oxobutanoic acid + L-Glutamate (R01214, EC 2.6.1.42). Catalysed by branched-chain amino acid aminotransferase: PUV54_14305.
- 3-Aminopropanal => beta-Alanine. 3-Aminopropanal + NAD+ + H2O <=> beta-Alanine + NADH + H+ (R00904, EC 1.2.1.3). Catalysed by aldehyde dehydrogenase (NAD+): PUV54_09115, PUV54_09380.
- Chorismate => 4-Amino-4-deoxychorismate. Chorismate + L-Glutamine <=> 4-Amino-4-deoxychorismate + L-Glutamate (R01716, EC 2.6.1.85). Catalysed by para-aminobenzoate synthetase component I: PUV54_08245.
- Heme => Heme O. Heme + H2O + trans,trans-Farnesyl diphosphate <=> Heme O + Diphosphate (R07411, EC 2.5.1.141). Catalysed by heme o synthase: PUV54_07775.
- Heme O => Heme A. Heme O + H2O + 2 Acceptor <=> Heme A + 2 Reduced acceptor (R07412, EC 1.17.99.9). Catalysed by heme a synthase: PUV54_13080.
- GTP => 7,8-Dihydroneopterin 3'-triphosphate. GTP + H2O <=> 7,8-Dihydroneopterin 3'-triphosphate + Formate (R00424, EC 3.5.4.16). Catalysed by GTP cyclohydrolase IA: folE.
- 7,8-Dihydroneopterin 3'-triphosphate => 6-Pyruvoyltetrahydropterin. 7,8-Dihydroneopterin 3'-triphosphate <=> 6-Pyruvoyltetrahydropterin + Triphosphate (R04286, EC 4.2.3.12). Catalysed by 6-pyruvoyltetrahydropterin/6-carboxytetrahydropterin synthase: queD (PUV54_10760).
- 4-Methyl-5-(2-phosphooxyethyl)thiazole + 4-Amino-5-hydroxymethyl-2-methylpyrimidine diphosphate => Thiamin monophosphate. 4-Amino-5-hydroxymethyl-2-methylpyrimidine diphosphate + 4-Methyl-5-(2-phosphooxyethyl)thiazole <=> Diphosphate + Thiamin monophosphate (R03223, EC 2.5.1.3). Catalysed by thiamine-phosphate pyrophosphorylase: thiE, PUV54_06205.
- NAD+ => NADP+. ATP + NAD+ <=> ADP + NADP+ (R00104, EC 2.7.1.23). Catalysed by NAD+ kinase: PUV54_11465.
- Dihydrofolate <=> Folate. Dihydrofolate + NAD+ <=> Folate + NADH + H+ (R02235, EC 1.5.1.3). Catalysed by dihydrofolate reductase: PUV54_02530.
- Folate => Tetrahydrofolate. Tetrahydrofolate + 2 NAD+ <=> Folate + 2 NADH + 2 H+ (R00937, EC 1.5.1.3). Catalysed by dihydrofolate reductase: PUV54_02530.
- Tetrahydrofolate <=> THF-L-glutamate. ATP + Tetrahydrofolate + L-Glutamate <=> ADP + Orthophosphate + THF-L-glutamate (R00942, EC 6.3.2.17). Catalysed by dihydrofolate synthase / folylpolyglutamate synthase: PUV54_05165.
- Folate => Tetrahydrofolate. Tetrahydrofolate + 2 NADP+ <=> Folate + 2 NADPH + 2 H+ (R00940, EC 1.5.1.3). Catalysed by dihydrofolate reductase: PUV54_02530.
- Dihydrofolate <=> Folate. Dihydrofolate + NADP+ <=> Folate + NADPH + H+ (R02236, EC 1.5.1.3). Catalysed by dihydrofolate reductase: PUV54_02530.
- UDP-glucuronate <=> UDP-D-galacturonate (R01385, EC 5.1.3.6). Catalysed by UDP-glucuronate 4-epimerase: PUV54_00865.
- 4-Amino-5-hydroxymethyl-2-methylpyrimidine => 4-Amino-2-methyl-5-(phosphooxymethyl)pyrimidine. ATP + 4-Amino-5-hydroxymethyl-2-methylpyrimidine <=> ADP + 4-Amino-2-methyl-5-(phosphooxymethyl)pyrimidine (R03471, EC 2.7.1.49). Catalysed by hydroxymethylpyrimidine/phosphomethylpyrimidine kinase: thiD.
- Enzyme N6-(dihydrolipoyl)lysine <=> Enzyme N6-(lipoyl)lysine. Enzyme N6-(dihydrolipoyl)lysine + NAD+ <=> Enzyme N6-(lipoyl)lysine + NADH + H+ (R07618, EC 1.8.1.4). Catalysed by dihydrolipoyl dehydrogenase: lpdA (PUV54_04400), lpdA (PUV54_10610), lpdA (PUV54_14255).
- L-Methionine => S-Adenosyl-L-methionine. Orthophosphate + Diphosphate + S-Adenosyl-L-methionine <=> ATP + L-Methionine + H2O (R00177, EC 2.5.1.6). Catalysed by S-adenosylmethionine synthetase: metK (PUV54_05575).
- Cob(I)alamin => Cobamide coenzyme. ATP + Cob(I)alamin <=> Triphosphate + Cobamide coenzyme (R01492, EC 2.5.1.17). Catalysed by cob(I)alamin adenosyltransferase: PUV54_04375.
- 3-(4-Hydroxyphenyl)pyruvate => Homogentisate. 3-(4-Hydroxyphenyl)pyruvate + Oxygen <=> Homogentisate + CO2 (R02521, EC 1.13.11.27). Catalysed by 4-hydroxyphenylpyruvate dioxygenase: hppD (PUV54_10710).
- L-Cysteine => [Enzyme]-S-sulfanylcysteine. [Enzyme]-cysteine + L-Cysteine <=> [Enzyme]-S-sulfanylcysteine + L-Alanine (R07460, EC 2.8.1.7). Catalysed by cysteine desulfurase: PUV54_00775.
- 7,8-Dihydrobiopterin => Tetrahydrobiopterin. Tetrahydrobiopterin + NADP+ <=> 7,8-Dihydrobiopterin + NADPH + H+ (R11765, EC 1.5.1.3). Catalysed by dihydrofolate reductase: PUV54_02530.
- THF-polyglutamate <=> THF-polyglutamate. ATP + THF-polyglutamate(n) + L-Glutamate <=> ADP + Orthophosphate + THF-polyglutamate(n+1) (R04241, EC 6.3.2.17). Catalysed by dihydrofolate synthase / folylpolyglutamate synthase: PUV54_05165.

Modules complete in this genome:
- Tetrahydrofolate biosynthesis, GTP => THF (M00126)
- Adenine ribonucleotide biosynthesis, IMP => ADP,ATP (M00049)
- Pyrimidine ribonucleotide biosynthesis, UMP => UDP/UTP,CDP/CTP (M00052)
- C1-unit interconversion, prokaryotes (M00140)
- Glutathione biosynthesis, glutamate => glutathione (M00118)
- Coenzyme A biosynthesis, pantothenate => CoA (M00120)
- Lipoic acid biosynthesis, plants and bacteria, octanoyl-ACP => dihydrolipoyl-E2/H (M00881)
- Molybdenum cofactor biosynthesis, GTP => molybdenum cofactor (M00880)
